iSS1393 (opencobra/cobratoolbox): Oxidative Phosphorylation (part 1 of 2)
Organism: Mus musculus
9 reactions and 83 genes.

1. ATP synthase (four protons for one ATP) (ATPS4m), EC 3.6.3.14
   4 proton [cytosol] + ADP [mitochondrion] + hydrogenphosphate [mitochondrion] -> 3 proton [mitochondrion] + H2O [mitochondrion] + ATP(4-) [mitochondrion]
   Genes: Atp5f1b and Atp5f1a and Atp5f1e and Atp5f1c and Atp5f1d or Atp5f1b and Atp5f1c and Atp5f1d and Atp5f1a and Atp5f1e or Atp5f1b and Atp5f1a and Atp5f1e and Atp5f1d and Atp5f1c or Atp5f1b and Atp5f1c and Atp5f1d and Atp5f1e and Atp5f1a or Atp5f1b and Atp5f1c and Atp5f1d and Atp5f1a and Atp5f1e or Atp5f1b and Atp5f1a and Atp5f1e and Atp5f1c and Atp5f1d or Atp5f1b and Atp5f1d and Atp5f1c and Atp5f1a and Atp5f1e or Atp5f1b and Atp5f1c and Atp5f1d and Atp5f1e and Atp5f1a or Atp5f1b and Atp5f1a and Atp5f1c and Atp5f1d and Atp5f1e or Atp5f1b and Atp5f1c and Atp5f1a and Atp5f1d and Atp5f1e or Atp5f1b and Atp5f1e and Atp5f1d and Atp5f1c and Atp5f1a or Atp5f1b and Atp5f1e and Atp5f1c and Atp5f1d and Atp5f1a or Atp5f1b and Atp5f1e and Atp5f1c and Atp5f1d and Atp5f1a or Atp5f1b and Atp5f1e and Atp5f1c and Atp5f1a and Atp5f1d or Atp5f1b and Atp5f1a and Atp5f1c and Atp5f1d and Atp5f1e or Atp5f1b and Atp5f1a and Atp5f1c and Atp5f1d and Atp5f1e or Atp5f1b and Atp5f1e and Atp5f1c and Atp5f1d and Atp5f1a or Atp5f1b and Atp5f1e and Atp5f1d and Atp5f1c and Atp5f1a or Atp5f1b and Atp5f1c and Atp5f1d and Atp5f1a and Atp5f1e or Atp5f1b and Atp5f1e and Atp5f1c and Atp5f1d and Atp5f1a or Atp5f1b and Atp5f1a and Atp5f1e and Atp5f1c and Atp5f1d or Atp5f1b and Atp5f1a and Atp5f1c and Atp5f1d and Atp5f1e or Atp5f1b and Atp5f1c and Atp5f1d and Atp5f1e and Atp5f1a or Atp5f1b and Atp5f1e and Atp5f1c and Atp5f1a and Atp5f1d or Atp5pd and Atp5pf and Atp5me and Atp5pb and Nsf and Atp5mf and Gm6822 and Atp5mc3 or Atp5pf and Atp5pd and Atp5pb and Atp5me and Atp5mf and Nsf and Atp5mc3 and Gm6822 or Atp5pd and Atp5pb and Gm10231 and Atp5me and Nsf and Atp5mf and Gm6822 and Atp5pf or Atp5pd and Gm10231 and Atp5me and Atp5pb and Nsf and Gm6822 and Atp5mf and Atp5pf or Atp5pd and Atp5pf and Atp5pb and Atp5mc3 and Atp5me and Atp5mf and Nsf and Gm6822 or Atp5pd and Gm10231 and Atp5pb and Atp5pf and Atp5me and Atp5mf and Nsf and Gm6822 or Atp5pd and Atp5pb and Atp5mc1 and Atp5pf and Atp5me and Nsf and Gm6822 and Atp5mf or Atp5pd and Atp5pf and Atp5me and Atp5pb and Nsf and Atp5mf and Atp5mc3 and Gm6822 or Atp5pd and Atp5mf and Atp5pb and Atp5mc3 and Atp5me and Atp5pf and Nsf and Gm6822 or Atp5pd and Atp5mc1 and Atp5pf and Atp5me and Atp5pb and Atp5mf and Nsf and Gm6822 or Atp5pb and Atp5mc3 and Atp5pd and Atp5me and Nsf and Gm6822 and Atp5mf and Atp5pf or Atp5pd and Atp5pf and Atp5pb and Atp5me and Nsf and Atp5mf and Gm6822 and Atp5mc3 or Atp5pb and Atp5pd and Atp5pf and Atp5me and Atp5mf and Nsf and Gm6822 and Atp5mc1 or Atp5pf and Gm10231 and Atp5pb and Atp5pd and Atp5me and Nsf and Gm6822 and Atp5mf or Atp5pb and Atp5pd and Atp5pf and Atp5me and Atp5mf and Nsf and Atp5mc3 and Gm6822 or Atp5pf and Atp5pb and Atp5pd and Atp5me and Nsf and Atp5mc3 and Gm6822 and Atp5mf or Atp5pd and Atp5pb and Atp5pf and Atp5mc3 and Atp5me and Nsf and Gm6822 and Atp5mf or Atp5pd and Atp5pb and Atp5pf and Gm10231 and Atp5me and Nsf and Atp5mf and Gm6822 or Atp5pd and Gm10231 and Atp5me and Atp5pb and Nsf and Atp5mf and Gm6822 and Atp5pf or Atp5pb and Atp5pd and Gm10231 and Atp5pf and Atp5me and Nsf and Gm6822 and Atp5mf or Atp5pf and Atp5pd and Atp5mc3 and Atp5me and Atp5pb and Nsf and Atp5mf and Gm6822 or Atp5mf and Atp5pf and Atp5pd and Atp5me and Atp5pb and Nsf and Atp5mc3 and Gm6822 or Gm10231 and Atp5mf and Atp5pb and Atp5pf and Atp5pd and Atp5me and Nsf and Gm6822 or Atp5pd and Atp5pb and Atp5mc3 and Atp5pf and Atp5me and Atp5mf and Nsf and Gm6822 or Atp5pf and Atp5pd and Atp5mc1 and Atp5me and Atp5pb and Atp5mf and Nsf and Gm6822 or Atp5pd and Atp5mf and Atp5pf and Atp5me and Atp5pb and Nsf and Gm6822 and Atp5mc3 or Atp5pd and Atp5pb and Atp5mc3 and Atp5me and Nsf and Atp5mf and Gm6822 and Atp5pf or Atp5pb and Atp5pd and Atp5pf and Atp5me and Nsf and Gm6822 and Atp5mc3 and Atp5mf or Atp5pd and Atp5mf and Atp5pf and Atp5me and Atp5pb and Nsf and Atp5mc3 and Gm6822 or Atp5pd and Atp5pf and Atp5pb and Atp5mc1 and Atp5me and Nsf and Gm6822 and Atp5mf or Gm10231 and Atp5pb and Atp5pd and Atp5me and Nsf and Gm6822 and Atp5mf and Atp5pf or Atp5pf and Atp5pb and Atp5mc3 and Atp5pd and Atp5me and Atp5mf and Nsf and Gm6822 or Atp5pf and Atp5pd and Atp5mf and Atp5me and Atp5pb and Nsf and Gm6822 and Atp5mc1 or Atp5mf and Atp5pd and Atp5me and Atp5pf and Atp5pb and Nsf and Gm6822 and Atp5mc3 or Atp5pd and Atp5mf and Gm10231 and Atp5me and Atp5pb and Nsf and Gm6822 and Atp5pf or Atp5pb and Atp5pd and Atp5me and Atp5mf and Nsf and Atp5mc3 and Gm6822 and Atp5pf or Atp5pd and Gm10231 and Atp5me and Atp5pf and Atp5pb and Nsf and Gm6822 and Atp5mf or Atp5pf and Atp5pd and Atp5me and Atp5pb and Nsf and Atp5mf and Gm6822 and Atp5mc3 or Atp5pd and Atp5pb and Atp5pf and Atp5me and Nsf and Atp5mc3 and Gm6822 and Atp5mf or Atp5pb and Atp5pd and Atp5pf and Atp5mc1 and Atp5me and Nsf and Gm6822 and Atp5mf or Atp5pd and Atp5pf and Atp5mf and Atp5pb and Atp5me and Nsf and Gm6822 and Atp5mc1 or Atp5pd and Atp5mf and Atp5pb and Atp5pf and Gm10231 and Atp5me and Nsf and Gm6822 or Atp5pf and Atp5pd and Atp5me and Atp5pb and Nsf and Gm6822 and Atp5mf and Atp5mc1 or Atp5mf and Atp5pb and Atp5pd and Gm10231 and Atp5me and Nsf and Gm6822 and Atp5pf or Atp5pd and Atp5pf and Atp5pb and Atp5me and Atp5mc3 and Nsf and Atp5mf and Gm6822 or Atp5pd and Atp5pb and Atp5me and Atp5mf and Nsf and Gm6822 and Atp5mc1 and Atp5pf or Gm10231 and Atp5pf and Atp5pb and Atp5pd and Atp5me and Nsf and Gm6822 and Atp5mf or Atp5pd and Atp5mf and Atp5pb and Atp5pf and Atp5me and Nsf and Atp5mc3 and Gm6822 or Atp5mf and Atp5pb and Atp5pd and Atp5me and Nsf and Gm6822 and Atp5mc1 and Atp5pf or Atp5pd and Gm10231 and Atp5pb and Atp5me and Atp5pf and Nsf and Gm6822 and Atp5mf or Atp5mf and Atp5pb and Atp5pf and Atp5mc3 and Atp5pd and Atp5me and Nsf and Gm6822 or Atp5pd and Atp5me and Atp5pf and Atp5pb and Nsf and Atp5mf and Gm6822 and Atp5mc3 or Gm10231 and Atp5pd and Atp5me and Atp5pb and Atp5pf and Nsf and Gm6822 and Atp5mf or Atp5mf and Atp5pd and Atp5me and Atp5pb and Nsf and Gm6822 and Atp5mc3 and Atp5pf or Atp5pb and Atp5pd and Gm10231 and Atp5me and Atp5mf and Nsf and Gm6822 and Atp5pf or Atp5pd and Atp5mf and Atp5pb and Atp5me and Nsf and Gm6822 and Atp5mc1 and Atp5pf or Atp5mf and Atp5pb and Atp5pd and Atp5me and Atp5pf and Atp5mc3 and Nsf and Gm6822 or Atp5pd and Atp5pb and Atp5mf and Atp5pf and Atp5me and Nsf and Gm6822 and Atp5mc1 or Atp5pf and Atp5mf and Atp5pb and Atp5pd and Atp5me and Nsf and Gm6822 and Atp5mc1 or Atp5pd and Atp5pf and Atp5mf and Atp5pb and Atp5me and Atp5mc3 and Nsf and Gm6822 or Atp5pd and Atp5pb and Atp5mf and Atp5pf and Atp5me and Nsf and Atp5mc3 and Gm6822 or Gm10231 and Atp5pb and Atp5pd and Atp5pf and Atp5me and Nsf and Gm6822 and Atp5mf or Gm10231 and Atp5pb and Atp5pd and Atp5me and Nsf and Atp5mf and Gm6822 and Atp5pf or Atp5pd and Atp5pf and Atp5me and Atp5pb and Nsf and Atp5mc3 and Gm6822 and Atp5mf or Atp5pb and Atp5mc3 and Atp5pd and Atp5me and Atp5mf and Nsf and Gm6822 and Atp5pf or Atp5pb and Atp5mf and Atp5pd and Atp5pf and Atp5me and Nsf and Gm6822 and Atp5mc3 or Atp5pd and Atp5mf and Atp5pf and Atp5pb and Atp5me and Nsf and Gm6822 and Atp5mc3 or Atp5pd and Atp5mf and Atp5pf and Atp5me and Atp5pb and Nsf and Gm6822 and Atp5mc1 or Atp5pd and Atp5pf and Atp5pb and Atp5mc1 and Atp5me and Nsf and Atp5mf and Gm6822 or Atp5pf and Atp5pd and Gm10231 and Atp5me and Atp5pb and Nsf and Atp5mf and Gm6822 or Atp5pd and Atp5mf and Atp5pf and Gm10231 and Atp5me and Atp5pb and Nsf and Gm6822 or Atp5pb and Atp5pd and Gm10231 and Atp5me and Atp5pf and Nsf and Atp5mf and Gm6822 or Atp5pd and Atp5pb and Atp5pf and Atp5me and Nsf and Atp5mc3 and Gm6822 and Atp5mf or Atp5pd and Atp5mf and Atp5pb and Atp5mc3 and Atp5me and Nsf and Gm6822 and Atp5pf or Atp5pd and Atp5pb and Atp5mc1 and Atp5me and Nsf and Atp5mf and Gm6822 and Atp5pf or Atp5pd and Atp5mf and Atp5pb and Atp5pf and Atp5mc3 and Atp5me and Nsf and Gm6822 or Atp5mf and Atp5pb and Atp5pf and Atp5pd and Atp5me and Nsf and Atp5mc3 and Gm6822 or Atp5pf and Atp5pd and Atp5pb and Atp5me and Atp5mf and Nsf and Atp5mc3 and Gm6822 or Atp5pd and Atp5pf and Atp5me and Atp5pb and Nsf and Atp5mc3 and Gm6822 and Atp5mf or Atp5pd and Atp5mf and Atp5mc3 and Atp5me and Atp5pb and Nsf and Gm6822 and Atp5pf or Atp5pd and Atp5mf and Atp5pb and Atp5pf and Atp5mc1 and Atp5me and Nsf and Gm6822 or Atp5pd and Atp5me and Atp5pb and Nsf and Gm6822 and Atp5mc3 and Atp5mf and Atp5pf or Atp5pd and Atp5me and Atp5pb and Nsf and Atp5mf and Atp5mc3 and Gm6822 and Atp5pf or Atp5pb and Atp5pd and Atp5pf and Gm10231 and Atp5me and Nsf and Atp5mf and Gm6822 or Atp5pd and Atp5mf and Atp5pb and Atp5me and Atp5pf and Atp5mc3 and Nsf and Gm6822 or Atp5pf and Atp5pb and Atp5pd and Atp5me and Atp5mc3 and Nsf and Gm6822 and Atp5mf or Atp5pd and Atp5mf and Atp5pb and Atp5pf and Atp5me and Nsf and Atp5mc3 and Gm6822 or Atp5pd and Atp5pb and Atp5me and Atp5mf and Nsf and Atp5mc3 and Gm6822 and Atp5pf or Atp5pd and Atp5pf and Atp5pb and Atp5me and Nsf and Gm6822 and Atp5mc3 and Atp5mf or Atp5pd and Gm10231 and Atp5pb and Atp5me and Atp5pf and Atp5mf and Nsf and Gm6822 or Atp5mf and Atp5pb and Atp5mc3 and Atp5pd and Atp5me and Atp5pf and Nsf and Gm6822 or Gm10231 and Atp5mf and Atp5pb and Atp5pd and Atp5me and Atp5pf and Nsf and Gm6822 or Atp5pd and Atp5mc3 and Atp5me and Atp5pb and Nsf and Gm6822 and Atp5mf and Atp5pf or Atp5pf and Atp5mf and Atp5pd and Atp5mc3 and Atp5me and Atp5pb and Nsf and Gm6822 or Atp5pb and Atp5pd and Atp5me and Nsf and Gm6822 and Atp5mc1 and Atp5mf and Atp5pf or Atp5pd and Atp5pb and Atp5me and Nsf and Atp5mc3 and Gm6822 and Atp5mf and Atp5pf or Atp5pd and Atp5mf and Atp5pb and Gm10231 and Atp5me and Nsf and Gm6822 and Atp5pf or Atp5pd and Atp5pb and Atp5me and Atp5mf and Nsf and Atp5mc3 and Gm6822 and Atp5pf or Atp5pf and Atp5mf and Atp5pb and Atp5pd and Atp5me and Nsf and Gm6822 and Atp5mc1 or Atp5mf and Atp5pb and Atp5pd and Atp5me and Atp5pf and Nsf and Gm6822 and Atp5mc1 or Atp5pd and Atp5pf and Atp5mf and Atp5pb and Atp5mc3 and Atp5me and Nsf and Gm6822 or Atp5pd and Atp5pf and Atp5pb and Atp5me and Nsf and Atp5mf and Gm6822 and Atp5mc1 or Atp5pd and Atp5pb and Atp5me and Atp5pf and Nsf and Gm6822 and Atp5mc3 and Atp5mf or Atp5pd and Atp5pb and Atp5pf and Atp5me and Atp5mf and Nsf and Gm6822 and Atp5mc1 or Atp5pd and Atp5mf and Atp5pb and Atp5me and Nsf and Atp5mc3 and Gm6822 and Atp5pf or Atp5pf and Atp5pb and Atp5pd and Atp5me and Nsf and Atp5mc3 and Gm6822 and Atp5mf or Atp5pf and Gm10231 and Atp5mf and Atp5pb and Atp5pd and Atp5me and Nsf and Gm6822 or Atp5pb and Atp5pf and Atp5mc3 and Atp5pd and Atp5me and Atp5mf and Nsf and Gm6822 or Atp5pd and Atp5mf and Atp5pf and Atp5pb and Atp5me and Nsf and Gm6822 and Atp5mc1 or Atp5pd and Atp5pf and Atp5me and Atp5pb and Nsf and Gm6822 and Atp5mf and Atp5mc1 or Atp5mf and Atp5pd and Atp5pf and Atp5me and Atp5pb and Nsf and Atp5mc3 and Gm6822 or Atp5pd and Atp5pf and Gm10231 and Atp5pb and Atp5me and Nsf and Gm6822 and Atp5mf or Atp5pb and Atp5pd and Atp5pf and Atp5me and Nsf and Atp5mf and Gm6822 and Atp5mc1 or Atp5pd and Atp5pf and Gm10231 and Atp5me and Atp5pb and Nsf and Gm6822 and Atp5mf or Gm10231 and Atp5pb and Atp5pd and Atp5pf and Atp5me and Nsf and Gm6822 and Atp5mf or Gm10231 and Atp5pf and Atp5pd and Atp5me and Atp5pb and Nsf and Gm6822 and Atp5mf or Atp5pd and Atp5pb and Atp5me and Atp5pf and Nsf and Atp5mf and Gm6822 and Atp5mc1 or Atp5mf and Atp5pf and Atp5pb and Atp5pd and Atp5mc1 and Atp5me and Nsf and Gm6822 or Atp5pd and Atp5mf and Atp5pb and Gm10231 and Atp5pf and Atp5me and Nsf and Gm6822 or Atp5pf and Atp5pd and Atp5mc1 and Atp5me and Atp5pb and Nsf and Gm6822 and Atp5mf or Atp5pb and Atp5pd and Atp5pf and Gm10231 and Atp5me and Atp5mf and Nsf and Gm6822 or Atp5mf and Atp5pd and Atp5pf and Atp5mc1 and Atp5pb and Atp5me and Nsf and Gm6822 or Atp5pd and Atp5mc3 and Atp5me and Atp5pb and Nsf and Atp5mf and Gm6822 and Atp5pf or Atp5pb and Atp5mc3 and Atp5pd and Atp5me and Atp5pf and Atp5mf and Nsf and Gm6822 or Atp5pd and Atp5pb and Atp5pf and Atp5me and Atp5mf and Nsf and Atp5mc3 and Gm6822 or Atp5pb and Atp5pd and Atp5pf and Atp5mc1 and Atp5me and Nsf and Atp5mf and Gm6822 or Atp5pd and Gm10231 and Atp5pb and Atp5me and Nsf and Atp5mf and Gm6822 and Atp5pf or Atp5pb and Atp5pd and Atp5me and Nsf and Atp5mc3 and Gm6822 and Atp5mf and Atp5pf or Atp5pd and Gm10231 and Atp5me and Atp5pf and Atp5pb and Nsf and Gm6822 and Atp5mf or Atp5pd and Atp5pf and Atp5me and Atp5pb and Nsf and Gm6822 and Atp5mf and Atp5mc1 or Atp5pd and Atp5pf and Atp5mc3 and Atp5me and Atp5pb and Nsf and Atp5mf and Gm6822 or Gm10231 and Atp5mf and Atp5pf and Atp5pb and Atp5pd and Atp5me and Nsf and Gm6822 or Atp5pb and Atp5pd and Atp5mc1 and Atp5me and Nsf and Gm6822 and Atp5mf and Atp5pf or Atp5mf and Atp5pb and Atp5pd and Atp5me and Nsf and Atp5mc3 and Gm6822 and Atp5pf or Atp5pd and Gm10231 and Atp5mf and Atp5pb and Atp5me and Nsf and Gm6822 and Atp5pf or Atp5pd and Atp5mf and Atp5mc3 and Atp5me and Atp5pb and Atp5pf and Nsf and Gm6822 or Atp5pb and Atp5pd and Atp5pf and Atp5me and Nsf and Atp5mc3 and Gm6822 and Atp5mf or Atp5pb and Atp5pd and Gm10231 and Atp5me and Nsf and Atp5mf and Gm6822 and Atp5pf or Atp5pd and Atp5mc3 and Atp5pf and Atp5me and Atp5pb and Nsf and Atp5mf and Gm6822 or Atp5pd and Atp5pb and Atp5pf and Atp5me and Nsf and Gm6822 and Atp5mf and Atp5mc1 or Atp5pf and Atp5pb and Atp5pd and Gm10231 and Atp5me and Atp5mf and Nsf and Gm6822 or Atp5pd and Atp5pf and Gm10231 and Atp5pb and Atp5me and Nsf and Atp5mf and Gm6822 or Atp5pf and Atp5mf and Atp5pb and Atp5pd and Atp5me and Atp5mc3 and Nsf and Gm6822 or Atp5pf and Atp5pb and Atp5pd and Gm10231 and Atp5me and Nsf and Gm6822 and Atp5mf or Atp5mf and Atp5pb and Atp5pd and Atp5pf and Atp5mc1 and Atp5me and Nsf and Gm6822 or Atp5pd and Atp5pb and Atp5pf and Atp5me and Nsf and Gm6822 and Atp5mf and Atp5mc1 or Atp5pb and Atp5pf and Atp5mc3 and Atp5pd and Atp5me and Nsf and Gm6822 and Atp5mf or Atp5pd and Atp5pf and Atp5mc1 and Atp5pb and Atp5me and Nsf and Gm6822 and Atp5mf or Atp5pd and Atp5pb and Atp5pf and Gm10231 and Atp5me and Atp5mf and Nsf and Gm6822 or Atp5mf and Atp5pb and Atp5mc3 and Atp5pd and Atp5me and Nsf and Gm6822 and Atp5pf or Atp5pd and Atp5mf and Atp5pb and Atp5pf and Atp5me and Nsf and Gm6822 and Atp5mc3 or Atp5pd and Atp5pb and Atp5mc3 and Atp5me and Atp5mf and Nsf and Gm6822 and Atp5pf or Atp5pf and Atp5pb and Atp5pd and Atp5me and Atp5mf and Nsf and Gm6822 and Atp5mc1 or Atp5pd and Atp5mf and Atp5pf and Atp5mc3 and Atp5me and Atp5pb and Nsf and Gm6822 or Atp5pd and Atp5mf and Atp5pb and Atp5mc1 and Atp5pf and Atp5me and Nsf and Gm6822 or Atp5pd and Atp5pf and Atp5pb and Atp5me and Atp5mc3 and Nsf and Atp5mf and Gm6822 or Atp5pd and Gm10231 and Atp5mf and Atp5pb and Atp5pf and Atp5me and Nsf and Gm6822 or Atp5pd and Gm10231 and Atp5pb and Atp5me and Atp5pf and Nsf and Gm6822 and Atp5mf or Atp5pd and Atp5pf and Atp5me and Atp5pb and Atp5mf and Nsf and Gm6822 and Atp5mc1 or Gm10231 and Atp5pd and Atp5me and Atp5pb and Atp5mf and Nsf and Gm6822 and Atp5pf or Atp5pb and Atp5pd and Atp5pf and Atp5me and Nsf and Atp5mf and Gm6822 and Atp5mc3 or Atp5pd and Atp5pf and Atp5mc1 and Atp5me and Atp5pb and Atp5mf and Nsf and Gm6822 or Atp5pf and Atp5pb and Atp5pd and Atp5me and Nsf and Gm6822 and Atp5mc3 and Atp5mf or Atp5pb and Atp5mf and Atp5pd and Atp5pf and Atp5me and Nsf and Gm6822 and Atp5mc1 or Atp5pf and Atp5pb and Atp5pd and Atp5mc1 and Atp5me and Atp5mf and Nsf and Gm6822 or Gm10231 and Atp5mf and Atp5pb and Atp5pd and Atp5pf and Atp5me and Nsf and Gm6822 or Atp5mf and Atp5pf and Atp5pd and Gm10231 and Atp5me and Atp5pb and Nsf and Gm6822 or Atp5pd and Atp5me and Atp5pf and Atp5pb and Nsf and Atp5mc3 and Gm6822 and Atp5mf or Atp5pf and Atp5pd and Atp5pb and Gm10231 and Atp5me and Nsf and Gm6822 and Atp5mf or Atp5pd and Atp5pf and Atp5mc3 and Atp5me and Atp5pb and Nsf and Atp5mf and Gm6822 or Atp5mf and Atp5pf and Atp5pd and Atp5me and Atp5pb and Nsf and Gm6822 and Atp5mc3 or Atp5pb and Atp5pd and Atp5mc1 and Atp5me and Atp5mf and Nsf and Gm6822 and Atp5pf or Atp5pf and Atp5mf and Atp5pb and Atp5pd and Atp5mc1 and Atp5me and Nsf and Gm6822 or Atp5pf and Atp5pd and Atp5pb and Atp5mc1 and Atp5me and Atp5mf and Nsf and Gm6822 or Atp5pd and Atp5pb and Atp5mf and Atp5pf and Atp5me and Nsf and Gm6822 and Atp5mc3 or Atp5pd and Gm10231 and Atp5pb and Atp5pf and Atp5me and Nsf and Gm6822 and Atp5mf or Atp5pf and Atp5pb and Atp5pd and Atp5mc1 and Atp5me and Nsf and Gm6822 and Atp5mf or Atp5mf and Atp5pb and Atp5pd and Atp5pf and Atp5me and Nsf and Atp5mc3 and Gm6822 or Atp5pd and Gm10231 and Atp5mf and Atp5pf and Atp5pb and Atp5me and Nsf and Gm6822 or Atp5pf and Atp5mf and Atp5pb and Atp5pd and Gm10231 and Atp5me and Nsf and Gm6822 or Atp5pd and Atp5pf and Gm10231 and Atp5me and Atp5pb and Nsf and Atp5mf and Gm6822 or Atp5pf and Atp5pb and Atp5pd and Atp5mc3 and Atp5me and Nsf and Gm6822 and Atp5mf or Atp5pb and Atp5mc3 and Atp5pd and Atp5pf and Atp5me and Nsf and Gm6822 and Atp5mf or Atp5pd and Atp5pf and Atp5pb and Atp5mc3 and Atp5me and Nsf and Gm6822 and Atp5mf or Atp5pf and Atp5pd and Atp5me and Atp5pb and Nsf and Atp5mc3 and Gm6822 and Atp5mf or Atp5pb and Atp5pd and Atp5me and Atp5mc3 and Nsf and Gm6822 and Atp5mf and Atp5pf or Atp5pf and Atp5pb and Atp5pd and Atp5me and Atp5mc3 and Nsf and Atp5mf and Gm6822 or Atp5pb and Atp5pd and Atp5me and Nsf and Atp5mf and Gm6822 and Atp5mc1 and Atp5pf or Atp5pb and Atp5mf and Atp5pd and Atp5pf and Atp5mc1 and Atp5me and Nsf and Gm6822 or Atp5pd and Atp5me and Atp5pf and Atp5pb and Nsf and Gm6822 and Atp5mc3 and Atp5mf or Atp5pd and Atp5pb and Atp5mc1 and Atp5pf and Atp5me and Atp5mf and Nsf and Gm6822 or Atp5pb and Atp5pd and Atp5pf and Atp5me and Nsf and Atp5mc3 and Gm6822 and Atp5mf or Atp5pd and Atp5pf and Atp5pb and Atp5mc3 and Atp5me and Nsf and Gm6822 and Atp5mf or Atp5pf and Gm10231 and Atp5mf and Atp5pb and Atp5pd and Atp5me and Nsf and Gm6822 or Atp5pf and Atp5pd and Atp5mf and Atp5pb and Atp5me and Nsf and Gm6822 and Atp5mc1 or Atp5pb and Atp5pd and Atp5mc1 and Atp5me and Atp5pf and Nsf and Atp5mf and Gm6822 or Atp5pd and Atp5pb and Atp5me and Atp5pf and Nsf and Gm6822 and Atp5mc1 and Atp5mf or Atp5mf and Atp5pb and Atp5pd and Atp5me and Nsf and Gm6822 and Atp5mc1 and Atp5pf or Atp5pd and Atp5pf and Gm10231 and Atp5me and Atp5pb and Nsf and Atp5mf and Gm6822 or Atp5pd and Atp5mc3 and Atp5me and Atp5pb and Atp5pf and Nsf and Atp5mf and Gm6822 or Atp5pd and Atp5pf and Atp5me and Atp5pb and Nsf and Atp5mf and Atp5mc3 and Gm6822 or Atp5pd and Atp5pb and Atp5mc3 and Atp5pf and Atp5me and Nsf and Gm6822 and Atp5mf or Atp5pd and Atp5mc1 and Atp5pf and Atp5me and Atp5pb and Atp5mf and Nsf and Gm6822 or Atp5mf and Atp5pb and Atp5pf and Atp5pd and Atp5me and Nsf and Gm6822 and Atp5mc1 or Atp5pd and Atp5me and Atp5pb and Atp5mf and Nsf and Gm6822 and Atp5mc1 and Atp5pf or Atp5pf and Gm10231 and Atp5pd and Atp5me and Atp5pb and Nsf and Gm6822 and Atp5mf or Atp5pf and Atp5mf and Atp5pd and Atp5me and Atp5pb and Nsf and Atp5mc3 and Gm6822 or Atp5pd and Atp5pf and Atp5mc3 and Atp5me and Atp5pb and Nsf and Gm6822 and Atp5mf or Atp5pd and Gm10231 and Atp5me and Atp5pf and Atp5pb and Nsf and Atp5mf and Gm6822 or Atp5pf and Atp5pb and Atp5pd and Atp5me and Nsf and Atp5mf and Gm6822 and Atp5mc1 or Atp5pd and Atp5mf and Atp5pb and Atp5pf and Atp5me and Nsf and Gm6822 and Atp5mc1 or Gm10231 and Atp5pb and Atp5pd and Atp5pf and Atp5me and Atp5mf and Nsf and Gm6822 or Atp5pf and Atp5pd and Atp5mc3 and Atp5me and Atp5pb and Nsf and Gm6822 and Atp5mf or Atp5pd and Atp5pb and Atp5pf and Gm10231 and Atp5me and Nsf and Gm6822 and Atp5mf or Atp5pd and Atp5pf and Atp5me and Atp5pb and Nsf and Atp5mc3 and Gm6822 and Atp5mf or Atp5pb and Atp5pd and Atp5me and Atp5mf and Nsf and Atp5mc3 and Gm6822 and Atp5pf or Atp5pd and Atp5mf and Atp5pb and Atp5me and Nsf and Gm6822 and Atp5mc3 and Atp5pf or Atp5pd and Atp5pb and Atp5pf and Atp5me and Nsf and Gm6822 and Atp5mf and Atp5mc1 or Atp5pd and Atp5pf and Atp5mf and Atp5pb and Atp5me and Nsf and Gm6822 and Atp5mc3 or Atp5pf and Atp5pd and Atp5pb and Atp5me and Nsf and Atp5mc3 and Gm6822 and Atp5mf or Atp5pb and Atp5pd and Atp5pf and Atp5me and Atp5mf and Nsf and Atp5mc3 and Gm6822 or Atp5mf and Atp5pd and Atp5me and Atp5pb and Nsf and Atp5mc3 and Gm6822 and Atp5pf or Atp5mf and Atp5pf and Atp5pb and Atp5pd and Atp5me and Nsf and Gm6822 and Atp5mc1 or Atp5pd and Atp5pb and Gm10231 and Atp5pf and Atp5me and Atp5mf and Nsf and Gm6822 or Atp5mf and Atp5pb and Atp5pd and Atp5mc3 and Atp5me and Atp5pf and Nsf and Gm6822 or Atp5pd and Atp5mf and Atp5me and Atp5pb and Nsf and Atp5mc3 and Gm6822 and Atp5pf or Atp5pd and Atp5mf and Atp5pb and Gm10231 and Atp5me and Nsf and Gm6822 and Atp5pf or Atp5pd and Atp5pb and Atp5me and Atp5pf and Nsf and Atp5mf and Gm6822 and Atp5mc3 or Atp5pd and Atp5pb and Atp5pf and Atp5mc1 and Atp5me and Nsf and Gm6822 and Atp5mf or Atp5pf and Atp5pb and Atp5pd and Atp5mc3 and Atp5me and Nsf and Atp5mf and Gm6822 or Atp5mf and Atp5pd and Atp5mc3 and Atp5me and Atp5pb and Atp5pf and Nsf and Gm6822 or Atp5pd and Atp5mf and Atp5pf and Atp5pb and Atp5me and Atp5mc3 and Nsf and Gm6822 or Atp5pd and Atp5mf and Atp5pb and Atp5mc1 and Atp5me and Nsf and Gm6822 and Atp5pf or Gm10231 and Atp5pf and Atp5pd and Atp5me and Atp5pb and Atp5mf and Nsf and Gm6822 or Atp5pd and Atp5pb and Gm10231 and Atp5me and Nsf and Gm6822 and Atp5mf and Atp5pf or Atp5pd and Gm10231 and Atp5pb and Atp5pf and Atp5me and Nsf and Gm6822 and Atp5mf or Atp5pd and Atp5mc1 and Atp5me and Atp5pb and Atp5mf and Nsf and Gm6822 and Atp5pf or Atp5pb and Atp5pd and Atp5mc3 and Atp5me and Nsf and Gm6822 and Atp5mf and Atp5pf or Atp5pd and Atp5mf and Atp5pf and Atp5pb and Atp5me and Nsf and Gm6822 and Atp5mc1 or Atp5pf and Atp5mf and Atp5pd and Atp5mc1 and Atp5me and Atp5pb and Nsf and Gm6822 or Atp5pd and Atp5pb and Atp5pf and Atp5me and Nsf and Atp5mc3 and Gm6822 and Atp5mf or Atp5pd and Atp5pf and Gm10231 and Atp5me and Atp5pb and Nsf and Atp5mf and Gm6822 or Atp5pf and Atp5pd and Atp5pb and Atp5me and Atp5mf and Nsf and Gm6822 and Atp5mc1 or Atp5pb and Atp5pd and Atp5pf and Atp5me and Atp5mf and Nsf and Atp5mc3 and Gm6822 or Atp5pd and Atp5mf and Atp5pf and Gm10231 and Atp5me and Atp5pb and Nsf and Gm6822 or Atp5pd and Atp5me and Atp5pf and Atp5pb and Nsf and Atp5mf and Atp5mc3 and Gm6822 or Atp5pd and Atp5pb and Atp5pf and Atp5me and Atp5mf and Nsf and Gm6822 and Atp5mc1 or Atp5pf and Atp5pd and Gm10231 and Atp5me and Atp5pb and Nsf and Atp5mf and Gm6822 or Atp5pd and Atp5mf and Atp5pb and Atp5mc3 and Atp5pf and Atp5me and Nsf and Gm6822 or Atp5pb and Atp5pd and Atp5pf and Atp5me and Atp5mf and Nsf and Gm6822 and Atp5mc3 or Atp5pd and Atp5pb and Atp5me and Nsf and Atp5mc3 and Gm6822 and Atp5mf and Atp5pf or Atp5pb and Atp5pd and Atp5mc1 and Atp5pf and Atp5me and Nsf and Gm6822 and Atp5mf or Atp5pb and Atp5pd and Atp5me and Nsf and Atp5mc3 and Gm6822 and Atp5mf and Atp5pf or Atp5pf and Gm10231 and Atp5pb and Atp5pd and Atp5me and Nsf and Gm6822 and Atp5mf or Atp5pd and Atp5pf and Gm10231 and Atp5pb and Atp5me and Nsf and Gm6822 and Atp5mf or Atp5pd and Atp5pf and Atp5me and Atp5pb and Nsf and Gm6822 and Atp5mc3 and Atp5mf or Atp5mf and Atp5pf and Atp5pd and Atp5mc1 and Atp5me and Atp5pb and Nsf and Gm6822 or Atp5pf and Atp5pd and Atp5me and Atp5pb and Nsf and Atp5mf and Atp5mc3 and Gm6822 or Atp5pf and Atp5pb and Atp5pd and Atp5me and Nsf and Gm6822 and Atp5mc1 and Atp5mf or Gm10231 and Atp5pb and Atp5pd and Atp5me and Atp5pf and Atp5mf and Nsf and Gm6822 or Atp5mf and Atp5pb and Atp5pd and Atp5mc3 and Atp5pf and Atp5me and Nsf and Gm6822 or Atp5pd and Gm10231 and Atp5me and Atp5pb and Nsf and Atp5mf and Gm6822 and Atp5pf or Atp5pb and Atp5pd and Atp5me and Nsf and Atp5mf and Gm6822 and Atp5mc3 and Atp5pf or Atp5pd and Atp5mf and Atp5me and Atp5pb and Nsf and Gm6822 and Atp5mc1 and Atp5pf or Atp5pd and Atp5pb and Gm10231 and Atp5pf and Atp5me and Nsf and Gm6822 and Atp5mf or Atp5pb and Atp5pd and Atp5mc3 and Atp5pf and Atp5me and Atp5mf and Nsf and Gm6822 or Atp5pd and Atp5pb and Atp5pf and Atp5me and Atp5mf and Nsf and Atp5mc3 and Gm6822 or Atp5pd and Atp5pf and Atp5me and Atp5pb and Nsf and Atp5mf and Gm6822 and Atp5mc3 or Atp5pd and Gm10231 and Atp5pf and Atp5pb and Atp5me and Nsf and Gm6822 and Atp5mf or Gm10231 and Atp5pd and Atp5me and Atp5pb and Atp5pf and Atp5mf and Nsf and Gm6822 or Gm10231 and Atp5mf and Atp5pd and Atp5pf and Atp5me and Atp5pb and Nsf and Gm6822 or Atp5pd and Atp5mf and Atp5pb and Atp5mc3 and Atp5pf and Atp5me and Nsf and Gm6822 or Atp5pd and Atp5pf and Atp5pb and Atp5me and Nsf and Atp5mf and Gm6822 and Atp5mc1 or Atp5mf and Atp5pf and Atp5pb and Atp5pd and Atp5me and Nsf and Gm6822 and Atp5mc3 or Atp5pf and Atp5pd and Atp5me and Atp5pb and Nsf and Gm6822 and Atp5mf and Atp5mc1 or Atp5pd and Atp5pb and Atp5pf and Atp5me and Nsf and Atp5mf and Gm6822 and Atp5mc1 or Atp5pd and Atp5pf and Atp5pb and Atp5me and Atp5mc3 and Nsf and Gm6822 and Atp5mf or Atp5pd and Atp5pb and Atp5me and Nsf and Gm6822 and Atp5mc1 and Atp5mf and Atp5pf or Atp5pb and Atp5pd and Atp5pf and Atp5me and Nsf and Gm6822 and Atp5mc3 and Atp5mf or Atp5pd and Atp5pf and Atp5me and Atp5pb and Nsf and Atp5mf and Gm6822 and Atp5mc3 or Atp5pd and Atp5mf and Atp5pb and Atp5me and Atp5pf and Nsf and Gm6822 and Atp5mc3 or Atp5pb and Atp5pd and Atp5me and Atp5pf and Atp5mc3 and Nsf and Atp5mf and Gm6822 or Atp5mf and Atp5pd and Atp5me and Atp5pb and Nsf and Gm6822 and Atp5mc1 and Atp5pf or Atp5pd and Atp5pb and Atp5mf and Atp5pf and Atp5mc1 and Atp5me and Nsf and Gm6822 or Atp5mf and Atp5pd and Atp5me and Atp5pf and Atp5pb and Nsf and Atp5mc3 and Gm6822 or Atp5pd and Gm10231 and Atp5me and Atp5pb and Nsf and Gm6822 and Atp5mf and Atp5pf or Atp5pf and Atp5pb and Atp5pd and Atp5mc1 and Atp5me and Nsf and Gm6822 and Atp5mf or Atp5pf and Atp5pd and Atp5mc1 and Atp5me and Atp5pb and Atp5mf and Nsf and Gm6822 or Atp5pd and Atp5pf and Atp5pb and Gm10231 and Atp5me and Nsf and Atp5mf and Gm6822 or Atp5mf and Atp5pf and Atp5pd and Atp5me and Atp5pb and Nsf and Gm6822 and Atp5mc1 or Atp5pb and Atp5mf and Atp5pd and Atp5pf and Gm10231 and Atp5me and Nsf and Gm6822 or Atp5pd and Gm10231 and Atp5me and Atp5pb and Nsf and Gm6822 and Atp5mf and Atp5pf or Atp5pb and Atp5pd and Atp5mc3 and Atp5me and Atp5pf and Nsf and Gm6822 and Atp5mf or Atp5pb and Atp5pf and Atp5pd and Atp5me and Nsf and Gm6822 and Atp5mf and Atp5mc1 or Atp5pd and Atp5mf and Atp5pb and Atp5me and Nsf and Gm6822 and Atp5mc1 and Atp5pf or Atp5pb and Atp5pd and Atp5pf and Atp5me and Nsf and Atp5mc3 and Gm6822 and Atp5mf or Atp5pd and Atp5pf and Atp5mf and Gm10231 and Atp5me and Atp5pb and Nsf and Gm6822 or Atp5pd and Atp5me and Atp5pf and Atp5pb and Nsf and Atp5mf and Atp5mc3 and Gm6822 or Atp5pd and Atp5pb and Atp5pf and Atp5mc1 and Atp5me and Nsf and Atp5mf and Gm6822 or Atp5pd and Atp5pb and Atp5mc3 and Atp5me and Nsf and Gm6822 and Atp5mf and Atp5pf or Atp5pd and Atp5pb and Atp5pf and Gm10231 and Atp5me and Nsf and Gm6822 and Atp5mf or Atp5mf and Atp5pb and Atp5pd and Atp5mc1 and Atp5me and Nsf and Gm6822 and Atp5pf or Atp5pd and Atp5mc1 and Atp5me and Atp5pb and Nsf and Gm6822 and Atp5mf and Atp5pf or Atp5pb and Atp5pf and Atp5pd and Gm10231 and Atp5me and Nsf and Gm6822 and Atp5mf or Atp5pb and Atp5pd and Atp5me and Nsf and Gm6822 and Atp5mf and Atp5mc1 and Atp5pf or Atp5pb and Atp5pd and Atp5me and Nsf and Gm6822 and Atp5mc3 and Atp5mf and Atp5pf or Atp5pd and Atp5pb and Atp5me and Atp5pf and Atp5mc3 and Nsf and Gm6822 and Atp5mf or Atp5mf and Atp5pd and Atp5mc3 and Atp5me and Atp5pb and Nsf and Gm6822 and Atp5pf or Atp5pd and Atp5pf and Atp5pb and Atp5mc3 and Atp5me and Nsf and Gm6822 and Atp5mf or Atp5pb and Atp5pd and Atp5pf and Gm10231 and Atp5me and Nsf and Gm6822 and Atp5mf or Gm10231 and Atp5mf and Atp5pb and Atp5pd and Atp5me and Nsf and Gm6822 and Atp5pf or Atp5pd and Atp5mc1 and Atp5me and Atp5pb and Nsf and Gm6822 and Atp5mf and Atp5pf or Atp5pd and Atp5pf and Atp5mc3 and Atp5me and Atp5pb and Nsf and Gm6822 and Atp5mf or Atp5pd and Atp5pf and Atp5pb and Gm10231 and Atp5me and Nsf and Gm6822 and Atp5mf or Atp5pf and Atp5pd and Atp5mf and Atp5pb and Atp5mc1 and Atp5me and Nsf and Gm6822 or Atp5pd and Atp5pf and Gm10231 and Atp5me and Atp5pb and Nsf and Gm6822 and Atp5mf or Atp5mf and Atp5pb and Atp5pd and Atp5me and Atp5mc3 and Nsf and Gm6822 and Atp5pf or Atp5pb and Atp5pd and Atp5me and Atp5mf and Nsf and Gm6822 and Atp5mc1 and Atp5pf or Atp5pf and Atp5pb and Atp5pd and Atp5mc1 and Atp5me and Nsf and Gm6822 and Atp5mf or Atp5pd and Atp5pf and Atp5mc1 and Atp5pb and Atp5me and Nsf and Gm6822 and Atp5mf or Atp5pb and Atp5pd and Atp5me and Atp5pf and Nsf and Gm6822 and Atp5mc3 and Atp5mf or Atp5pd and Atp5pf and Atp5me and Atp5pb and Nsf and Gm6822 and Atp5mf and Atp5mc1 or Atp5pb and Atp5pd and Atp5mc1 and Atp5me and Atp5pf and Nsf and Gm6822 and Atp5mf or Atp5pd and Gm10231 and Atp5pf and Atp5me and Atp5pb and Nsf and Atp5mf and Gm6822 or Atp5pd and Atp5mc3 and Atp5pf and Atp5me and Atp5pb and Nsf and Gm6822 and Atp5mf or Gm10231 and Atp5mf and Atp5pd and Atp5me and Atp5pb and Atp5pf and Nsf and Gm6822 or Atp5pd and Atp5mc3 and Atp5me and Atp5pb and Nsf and Gm6822 and Atp5mf and Atp5pf or Atp5pd and Atp5pb and Atp5pf and Atp5mc1 and Atp5me and Atp5mf and Nsf and Gm6822 or Atp5pd and Atp5pb and Atp5me and Nsf and Atp5mf and Gm6822 and Atp5mc3 and Atp5pf or Atp5pb and Atp5pd and Atp5pf and Atp5me and Nsf and Atp5mf and Gm6822 and Atp5mc1 or Atp5pd and Atp5pf and Gm10231 and Atp5pb and Atp5me and Atp5mf and Nsf and Gm6822 or Atp5pd and Atp5mf and Atp5me and Atp5pf and Atp5pb and Nsf and Atp5mc3 and Gm6822 or Atp5pd and Atp5mf and Atp5pf and Atp5pb and Atp5mc3 and Atp5me and Nsf and Gm6822 or Atp5pd and Atp5me and Atp5pb and Nsf and Atp5mf